AGORA2 Salmonella enterica subsp enterica serovar Javiana str GA MM04042433: Phenylalanine metabolism
Organism: Salmonella enterica subsp enterica serovar Javiana str GA MM04042433
20 reactions and 36 genes.

- D-Erythrose 4-phosphate + Water + Phosphoenolpyruvate => 2-Dehydro-3-deoxy-D-arabino-heptonate 7-phosphate + hydrogenphosphate in the cytosol. 3-deoxy-D-arabino-heptulosonate 7-phosphate synthetase (EC 4.1.2.15), encoded by unknown gene and (SEEJ0720_RS25315 or SEEJ0720_RS46765 or SEEJ0720_RS43215) and unknown gene.
- 2-Dehydro-3-deoxy-D-arabino-heptonate 7-phosphate => 3-Dehydroquinate + hydrogenphosphate in the cytosol. 3-dehydroquinate synthase (EC 4.2.3.4), encoded by WP_000439820.1 or SEEJ0720_RS36370.
- 3-Dehydroquinate => 3-Dehydroshikimate + Water in the cytosol. 3-dehydroquinate dehydratase, irreversible (EC 4.2.1.10), encoded by SEEJ0720_RS46710.
- 3-Dehydroshikimate + proton + Nicotinamide adenine dinucleotide phosphate - reduced <=> Nicotinamide adenine dinucleotide phosphate + Shikimate in the cytosol. shikimate dehydrogenase (EC 1.1.1.25), encoded by SEEJ0720_RS41060 or SEEJ0720_RS46705 or WP_000166709.1 or SEEJ0720_RS27025 or WP_000451205.1 or WP_000383488.1.
- Nicotinamide adenine dinucleotide + Shikimate <=> 3-Dehydroshikimate + proton + Nicotinamide adenine dinucleotide - reduced in the cytosol. shikimate:NAD+ 3-oxidoreductase, encoded by WP_000383488.1.
- ATP + Shikimate => ADP + proton + Shikimate 5-phosphate in the cytosol. shikimate kinase (EC 2.7.1.71), encoded by (SEEJ0720_RS36375 or SEEJ0720_RS47680) or SEEJ0720_RS45260 or (WP_000983570.1 or WP_000818621.1).
- Phosphoenolpyruvate + Shikimate 5-phosphate <=> 5-O-(1-Carboxyvinyl)-3-phosphoshikimate + hydrogenphosphate in the cytosol. 3-phosphoshikimate 1-carboxyvinyltransferase (EC 2.5.1.19), encoded by SEEJ0720_RS29590.
- 5-O-(1-Carboxyvinyl)-3-phosphoshikimate => chorismate + hydrogenphosphate in the cytosol. chorismate synthase (EC 4.2.3.5), encoded by SEEJ0720_RS39740 or WP_000918457.1.
- chorismate => Prephenate in the cytosol. chorismate mutase (EC 5.4.99.5), encoded by WP_000617982.1 or SEEJ0720_RS32810.
- L-Arogenate + 2-Oxoglutarate <=> L-glutamate + Prephenate in the cytosol. L-arogenate aminotransferase, encoded by SEEJ0720_RS31540 or WP_000581214.1.
- 2 L-dopa + 2 2-Oxoglutarate <=> 2 3-(4-hydroxyphenyl)pyruvate + 2 L-glutamate + O2 in the cytosol. 3,4-Dihydroxy-L-phenylalanine:2-oxoglutarate aminotransferase, encoded by WP_001528751.1.
- 2-Oxoglutarate + L-phenylalanine <=> L-glutamate + keto-phenylpyruvate in the cytosol. Phenylalanine Transaminase (EC 2.6.1.1, 2.6.1.42, 2.6.1.5, 2.6.1.57, 2.6.1.58, 2.6.1.9), encoded by SEEJ0720_RS44065 or (unknown gene and (WP_000102715.1 or SEEJ0720_RS41375)).
- L-Arogenate + Oxaloacetate <=> L-aspartate + Prephenate in the cytosol. L-arogenate:2-oxoglutarate aminotransferase (EC 2.6.1.57), encoded by SEEJ0720_RS44065 or SEEJ0720_RS32980.
- proton + Prephenate => Carbon dioxide + Water + keto-phenylpyruvate in the cytosol. prephenate dehydratase (EC 4.2.1.51), encoded by SEEJ0720_RS43230.
- Nicotinamide adenine dinucleotide phosphate + Quinate <=> 3-Dehydroquinate + proton + Nicotinamide adenine dinucleotide phosphate - reduced in the cytosol. L-quinate:NADP+ 3-oxidoreductase, encoded by WP_000383488.1.
- Nicotinamide adenine dinucleotide + Quinate <=> 3-Dehydroquinate + proton + Nicotinamide adenine dinucleotide - reduced in the cytosol. Quinate:NAD+ 5-oxidoreductase, encoded by WP_000383488.1.
- Water + 2-Hydroxy-6-oxonona-2,4-diene-1,9-dioate => proton + 2-Oxopent-4-enoate + Succinate in the cytosol. 2-hydroxy-6-ketonona-2,4-dienedioic acid hydrolase (EC 3.7.1.-), encoded by WP_001098914.1 or SEEJ0720_RS41595.
- Water + 2-hydroxy-6-ketononatrienedioate => Fumarate + proton + 2-Oxopent-4-enoate in the cytosol. 2-hydroxy-6-ketononotrienedioate hydrolase (EC 3.7.1.14), encoded by SEEJ0720_RS41595 or WP_001098914.1.
- proton + L-phenylalanine => Carbon dioxide + 2-phenylethanamine in the cytosol. L-Phenylalanine Carboxy-Lyase (EC 4.1.1.28, 4.1.1.53), encoded by SEEJ0720_RS44715 or WP_001005549.1.
- L-phenylalanine <=> trans-Cinnamate + Ammonium in the cytosol. L-Phenylalanine ammonia-lyase, encoded by SEEJ0720_RS35720 or WP_001528856.1.

Genes: WP_000617982.1, SEEJ0720_RS32810, SEEJ0720_RS39740, WP_000918457.1, SEEJ0720_RS25315, SEEJ0720_RS46765, SEEJ0720_RS43215, WP_001528751.1, WP_000439820.1, SEEJ0720_RS36370, SEEJ0720_RS46710, WP_001098914.1, SEEJ0720_RS41595, SEEJ0720_RS31540, WP_000581214.1, SEEJ0720_RS44065, SEEJ0720_RS32980, WP_000102715.1, SEEJ0720_RS41375, SEEJ0720_RS44715, WP_001005549.1, SEEJ0720_RS43230, SEEJ0720_RS29590, SEEJ0720_RS35720, WP_001528856.1, WP_000383488.1, SEEJ0720_RS41060, SEEJ0720_RS46705, WP_000166709.1, SEEJ0720_RS27025, WP_000451205.1, SEEJ0720_RS36375, SEEJ0720_RS47680, SEEJ0720_RS45260, WP_000983570.1, WP_000818621.1